1496.2747.PATRIC.KEGGprot.bhi (csbl/cdifficile_diet_interactions): Peptidoglycan biosynthesis
Organism: an organism or community that the file does not name
8 reactions and 10 genes.
The model file names no subsystems; reactions are grouped by the subsystem or pathway that their identifiers have in BiGG, VMH, KEGG or MetaCyc, so a group may be only a fragment of its pathway.
Identifiers like dsf:UWK_01734 are KEGG genes, often of other species, which seem to stand in for this genome's matching genes.

1. Udp-N-Acetylmuramoyl-L-Alanyl-D-Glutamyl-L-Lysine:Alanyl-D-Alanine Ligase (Adp-Forming), EC 6.3.2.10
   UDP-N-acetylmuramoyl-L-alanyl-D-glutamyl-L-lysine + ATP + Ala-Ala <=> UDP-N-acetylmuramoyl-L-alanyl-D-glutamyl-L-lysyl-D-alanyl-D-alanine + ADP + Phosphate + H+  (cytosol)
   Genes: dsf:UWK_01734 or cdf:CD630_26550 or thu:AC731_011185 or halk:CUU95_12670

2. Undecaprenyl-diphosphate phosphohydrolase, EC 3.6.1.27
   Bactoprenyl diphosphate + H2O => Undecaprenylphosphate + Phosphate + 2 H+  (cytosol)
   Genes: cdf:CD630_13320 or pdc:CDIF630_03270 or cari:FNU76_10650

3. Udpmurac(Oyl-L-Ala-D-Gamma-Glu-L-Lys-D-Ala-D-Ala):Undecaprenyl-Phosphate Phospho-N-Acetylmuramoyl-Pentapeptide-Transferase, EC 2.7.8.13
   UDPMurAc(oyl-L-Ala-D-gamma-Glu-L-Lys-D-Ala-D-Ala) + Undecaprenylphosphate <=> MurAc(oyl-L-Ala-D-gamma-Glu-L-Lys-D-Ala-D-Ala)-diphospho- undecaprenol + UMP  (cytosol)
   Genes: pdc:CDIF630_02908

4. Udp-N-Acetylmuramoyl-L-Alanyl-Gamma-D-Glutamyl-Meso-2,6-Diaminopimeloyl-D-Alanyl-D-Alanine:Undecaprenyl-Phosphate Phospho-N-Acetylmuramoyl-Pentapeptide-Transferase, EC 2.7.8.13
   Undecaprenylphosphate + UDP-N-acetylmuramoyl-L-alanyl-D-glutamyl-6-carboxy-L-lysyl-D-alanyl- D-alanine <=> UMP + Undecaprenyl-diphospho-N-acetylmuramoyl-L-alanyl-D-glutamyl-meso-2-6-diaminopimeloyl-D-alanyl-D-alanine  (cytosol)
   Genes: pdc:CDIF630_02908

5. Udp-N-Acetyl-D-Glucosamine:Undecaprenyl-Diphospho-N-Acetylmuramoyl-L-Alanyl-Gamma-D-Glutamyl-Meso-2,6-Diaminopimeloyl-D-Alanyl-D-Alanine 4-Beta-N-Acetylglucosaminlytransferase, EC 2.4.1.227
   Undecaprenyl-diphospho-N-acetylmuramoyl-L-alanyl-D-glutamyl-meso-2-6-diaminopimeloyl-D-alanyl-D-alanine + UDP-N-acetylglucosamine <=> Undecaprenyl-diphospho-N-acetylmuramoyl--N-acetylglucosamine-L-ala-D-glu-meso-2-6-diaminopimeloyl-D-ala-D-ala + UDP  (cytosol)
   Genes: lxy:O159_16300 or pdc:CDIF630_02905

6. Udp-N-Acetyl-D-Glucosamine:N-Acetyl-Alpha-D-Muramyl(Oyl-L-Ala-Gamma-D-Glu-L-Lys-D-Ala-D-Ala)-Diphosphoundecaprenol 4-Beta-N-Acetylglucosaminlytransferase, EC 2.4.1.227
   MurAc(oyl-L-Ala-D-gamma-Glu-L-Lys-D-Ala-D-Ala)-diphospho- undecaprenol + UDP-N-acetylglucosamine <=> Undecaprenyl-diphospho-N-acetylmuramoyl-(N-acetylglucosamine)-L-alanyl-gamma-D-glutamyl-L-lysyl-D-alanyl-D-alanine + UDP  (cytosol)
   Genes: lxy:O159_16300 or pdc:CDIF630_02905

7. UDP-N-acetylmuramoyl-L-alanyl-D-glutamate:L-lysine ligase, EC 6.3.2.7
   ATP + L-Lysine + UDP-N-acetylmuramoyl-L-alanyl-D-glutamate => UDP-N-acetylmuramoyl-L-alanyl-gamma-D-glutamyl-L-lysine + ADP + Phosphate + H+  (cytosol)

8. UDP-N-acetylmuramoyl-L-alanyl-D-glutamyl-L-lysine:alanyl-D-alanine, EC 6.3.2.10
   UDP-N-acetylmuramoyl-L-alanyl-gamma-D-glutamyl-L-lysine + ATP + Ala-Ala => UDPMurAc(oyl-L-Ala-D-gamma-Glu-L-Lys-D-Ala-D-Ala) + ADP + Phosphate + H+  (cytosol)